Folate metabolism in Escherichia coli KTE199
Subsystem of AGORA2 Escherichia coli KTE199, a genome-scale metabolic model of Escherichia coli KTE199, version 2.01. It holds 29 reactions and 34 genes.

1. 4-amino-4-deoxychorismate synthase, EC 2.6.1.85
   chorismate + L-glutamine → 4-amino-4-deoxychorismate + L-glutamate  (cytosol)
   Genes: 1181745.3.3227_21.peg or 1181745.3.691_22.peg

2. 4-aminobenzoate synthase, EC 4.1.3.38
   4-amino-4-deoxychorismate → 4-Aminobenzoate + proton + Pyruvate  (cytosol)
   Genes: 1181745.3.845.peg

3. dihydropteroate synthase, EC 2.5.1.15
   2-Amino-4-hydroxy-6-hydroxymethyl-7,8-dihydropteridine + 4-Aminobenzoate → Dihydropteroate + Water  (cytosol)
   Genes: (WP_000764731.1 or A159_RS10435) or WP_001550903.1

4. dihydrofolate synthase, EC 6.3.2.12
   ATP + Dihydropteroate + L-glutamate → ADP + 7,8-Dihydrofolate + proton + hydrogenphosphate  (cytosol)
   Genes: 1181745.3.2018_11_19.peg

5. dihydrofolate reductase, EC 1.5.1.3
   7,8-Dihydrofolate + Nicotinamide adenine dinucleotide phosphate ⇌ Folate + Nicotinamide adenine dinucleotide phosphate - reduced  (cytosol)
   Genes: A159_RS22875 or (WP_000624375.1 or A159_RS18085 or A159_RS03450)

6. Dihydrofolate Reductase, EC 1.5.1.3
   7,8-Dihydrofolate + proton + Nicotinamide adenine dinucleotide phosphate - reduced ⇌ Nicotinamide adenine dinucleotide phosphate + 5,6,7,8-Tetrahydrofolate  (cytosol)
   Genes: 1181745.3.1427_12.peg or 1181745.3.4560_12.peg

7. 5-Formyltetrahydrofolate:L-glutamate N-formiminotransferase
   5-formyltetrahydrofolate(2-) + L-glutamate ⇌ proton + N-Formyl-L-glutamate + 5,6,7,8-Tetrahydrofolate  (cytosol)
   Genes: WP_000004443.1 or A159_RS09940

8. TetrahydrofolateL-glutamate gamma-ligase (ADP-forming), EC 6.3.2.17
   ATP + L-glutamate + 5,6,7,8-Tetrahydrofolate → ADP + proton + hydrogenphosphate + Tetrahydrofolyl-[Glu](2)  (cytosol)
   Genes: 1181745.3.2018_11_19.peg

9. Glutamate formiminotransferase (EC 2.1.2.5) @ Glutamate formyltransferase
   5-Formiminotetrahydrofolate + L-glutamate ⇌ N-Formimidoyl-L-glutamate + proton + 5,6,7,8-Tetrahydrofolate  (cytosol)
   Genes: A159_RS09940 or WP_000004443.1

10. Glycine Cleavage System, EC 2.1.2.10
   Glycine + Nicotinamide adenine dinucleotide + 5,6,7,8-Tetrahydrofolate → Carbon dioxide + 5,10-Methylenetetrahydrofolate + Nicotinamide adenine dinucleotide - reduced + Ammonium  (cytosol)
   Genes: WP_001028621.1 or A159_RS14505

11. methylenetetrahydrofolate reductase NADPH2, EC 1.5.1.20
   5-Methyltetrahydrofolate + Nicotinamide adenine dinucleotide phosphate ⇌ 2 proton + 5,10-Methylenetetrahydrofolate + Nicotinamide adenine dinucleotide phosphate - reduced  (cytosol)
   Genes: WP_000007523.1 or A159_RS06200

12. Methylenetetrahydrofolate Dehydrogenase (NADP), EC 1.5.1.5
   5,10-Methylenetetrahydrofolate + Nicotinamide adenine dinucleotide phosphate ⇌ 5,10-Methenyltetrahydrofolate + Nicotinamide adenine dinucleotide phosphate - reduced  (cytosol)
   Genes: A159_RS01130 and A159_RS01130

13. aminomethyltransferase
   5-formyltetrahydrofolate(2-) + proton ⇌ Water + 5,10-Methenyltetrahydrofolate  (cytosol)
   Genes: WP_001028621.1 or A159_RS14505

14. Methenyltetrahydrofolate Cyclohydrolase, EC 3.5.4.9
   Water + 5,10-Methenyltetrahydrofolate ⇌ 10-Formyltetrahydrofolate + proton  (cytosol)
   Genes: A159_RS01130 and A159_RS01130

15. Folylpolyglutamate Synthetase (10Fthf), EC 6.3.2.17
   10-Formyltetrahydrofolate + ATP + 4 L-glutamate → 10-formyltetrahydrofolate-[Glu](5) + ADP + 3 Water + proton + hydrogenphosphate  (cytosol)
   Genes: A159_RS15310 and A159_RS15310

16. formyltetrahydrofolate deformylase, EC 3.5.1.10
   10-Formyltetrahydrofolate + Water → Formate + proton + 5,6,7,8-Tetrahydrofolate  (cytosol)
   Genes: WP_000555849.1 or A159_RS18460

17. rxn03005
   N2-Formyl-N1-(5-phospho-D-ribosyl)glycinamide + 2 proton + 5,6,7,8-Tetrahydrofolate ⇌ N1-(5-Phospho-D-ribosyl)glycinamide + Water + 5,10-Methenyltetrahydrofolate  (cytosol)
   Genes: WP_001028621.1 or A159_RS14505

18. dihydropteroate synthase, EC 2.5.1.15
   2-Amino-4-hydroxy-6-hydroxymethyl-7,8-dihydropteridine diphosphate + 4-Aminobenzoate → Dihydropteroate + Diphosphate  (cytosol)
   Genes: 1181745.3.3067.peg

19. alkaline phosphatase (Dihydroneopterin), EC 3.1.3.1
   7,8-dihydroneopterin 3-triphosphate(4-) + 3 Water → Dihydroneopterin + 2 proton + 3 hydrogenphosphate  (cytosol)
   Genes: WP_001445682.1 or A159_RS01865

20. dihydroneopterin aldolase, EC 4.1.2.25
   Dihydroneopterin → 2-Amino-4-hydroxy-6-hydroxymethyl-7,8-dihydropteridine + glycolaldehyde  (cytosol)
   Genes: 1181745.3.2948_7.peg

21. 2-amino-4-hydroxy-6-hydroxymethyldihydropteridine diphosphokinase, EC 2.7.6.3
   2-Amino-4-hydroxy-6-hydroxymethyl-7,8-dihydropteridine + ATP → 2-Amino-4-hydroxy-6-hydroxymethyl-7,8-dihydropteridine diphosphate + AMP + proton  (cytosol)
   Genes: 1181745.3.4661.peg

22. Meso-diaminopimelate D-dehydrogenase, EC 1.4.1.16
   meso-2,6-Diaminoheptanedioate + Water + Nicotinamide adenine dinucleotide phosphate ⇌ proton + L-2-Amino-6-oxopimelate + Nicotinamide adenine dinucleotide phosphate - reduced + Ammonium  (cytosol)
   Genes: 1181745.3.2567.peg

23. Dihydroneopterin triphosphate pyrophosphatase, EC 3.6.1.-
   7,8-dihydroneopterin 3-triphosphate(4-) + Water → Dihydroneopterin monophosphate + proton + Diphosphate  (cytosol)

24. Dihydroneopterin monophosphate dephosphorylase, EC 3.6.1.-
   Dihydroneopterin monophosphate + Water → Dihydroneopterin + hydrogenphosphate  (cytosol)

25. 5-Formethyltetrahydrofolate Cyclo-Ligase, EC 6.3.3.2
   5-formyltetrahydrofolate(2-) + ATP → ADP + 5,10-Methenyltetrahydrofolate + hydrogenphosphate  (cytosol)
   Genes: WP_000192752.1 or A159_RS12200

26. GTP 7, 8-8, 9-Dihydrolase, EC 3.5.4.16
   GTP + Water → Formamidopyrimidine nucleoside triphosphate  (cytosol)
   Genes: A159_RS16130 or (WP_001551897.1 or A159_RS07610)

27. Formamidopyrimidine Nucleoside Triphosphate 7, 8-8, 9-Dihydrolase, EC 3.5.4.16
   Formamidopyrimidine nucleoside triphosphate + Water → 2,5-Diaminopyrimidine nucleoside triphosphate + Formate + proton  (cytosol)
   Genes: A159_RS16130 or (WP_001551897.1 or A159_RS07610)

28. GTP 7, 8-8, 9-Dihydrolase, EC 3.5.4.16
   2,5-Diaminopyrimidine nucleoside triphosphate → 2,5-Diamino-6-(5-triphosphoryl-3,4-trihydroxy-2-oxopentyl)- amino-4-oxopyrimidine  (cytosol)
   Genes: A159_RS16130 or (WP_001551897.1 or A159_RS07610)

29. 2-Amino-4-Hydroxy-6- (Erythro-1, 2, 3-Trihydroxypropyl) Dihydropteridine Triphosphate 7, 8-8, 9-Dihydrolase, EC 3.5.4.16
   7,8-dihydroneopterin 3-triphosphate(4-) + Water → 2,5-Diamino-6-(5-triphosphoryl-3,4-trihydroxy-2-oxopentyl)- amino-4-oxopyrimidine  (cytosol)
   Genes: A159_RS16130 or (WP_001551897.1 or A159_RS07610)